43770.575 (emmamglass/PATHGENN): Tryptophan metabolism
Organism: Corynebacterium striatum
9 reactions and 12 genes.
The model file names no subsystems; reactions are grouped by the subsystem or pathway that their identifiers have in BiGG, VMH, KEGG or MetaCyc, so a group may be only a fragment of its pathway.
Gene identifiers with a prefix, such as bob:GN304_01255, appear to be sequence matches in KEGG and can belong to other species.

1. Indolepyruvate Decarboxylase, EC 4.1.1.43, 4.1.1.74
   Indolepyruvate + H+ ⇌ Indoleacetaldehyde + CO2  (cytosol)
   Genes: bob:GN304_01255 or ngv:CDO52_11105

2. Indole-3-acetaldehyde:NAD+ oxidoreductase, EC 1.2.1.3
   H2O + NAD + Indoleacetaldehyde ⇌ NADH + 2 H+ + Indoleacetate  (cytosol)
   Genes: bme:BMEII0141

3. Indole Acetamide Hydrolase, EC 3.5.1.4
   Indole-3-acetamide + H2O → Indoleacetate + NH3  (cytosol)
   Genes: cstr:CBE89_02000 or vei:Veis_0353 or mvq:MYVA_1393 or lagg:B0E33_10030

4. 5-Hydroxyindoleacetaldehyde:NAD+ oxidoreductase, EC 1.2.1.3
   5-Hydroxyindoleacetaldehyde + H2O + NAD ⇌ 5-Hydroxyindoleacetate + NADH + 2 H+  (cytosol)
   Genes: bme:BMEII0141

5. 2-Oxoadipate Dehydrogenase Complex, EC 1.2.4.2, 1.8.1.4, 2.3.1.61
   2-Oxoadipate + NAD + CoA ⇌ NADH + CO2 + Glutaryl-CoA  (cytosol)
   Genes: cgl:NCgl1084

6. 3-Hydroxy-L-kynurenine hydrolase, EC 3.7.1.3
   3-Hydroxy-L-kynurenine + H2O → L-Alanine + H+ + 3-Hydroxyanthranilate  (cytosol)
   Genes: sxi:SXIM_28820

7. Hydorogen-peroxide:hydrogen-peroxide oxidoreductase, EC 1.11.1.21, 1.11.1.6
   2 3-Hydroxyanthranilate + 4 O2 → 2 O2- + Cinnavalininate + 2 H2O2 + 2 H+  (cytosol)
   Genes: cstr:CBE89_12820 or hda:BB347_06100 or rsa:RSal33209_0845

8. L-Kynurenine hydrolase, EC 3.7.1.3
   L-Kynurenine + H2O → Anthranilate + L-Alanine + H+  (cytosol)
   Genes: sxi:SXIM_28820

9. Formylkynurenine hydrolase, EC 3.7.1.3
   N-Formylkynurenine + H2O → Formylanthranilate + L-Alanine + H+  (cytosol)
   Genes: sxi:SXIM_28820